EMBL GEMs Selenomonas bovis DSM 23594: genome-scale metabolic model of Selenomonas bovis DSM 23594
Built automatically with CarveMe from the RefSeq genome (Machado et al. 2018, PMID 30192979).

The model has 1452 reactions, 1075 metabolites and 619 genes. Metabolites by compartment: cytosol 749, periplasm 166, extracellular space 160.
The model file names no subsystems; reactions are grouped by the subsystem or pathway that their identifiers have in BiGG, VMH, KEGG or MetaCyc, so a group may be only a fragment of its pathway.

Subsystems (reactions, genes):
- Exchange and demand reactions: 162, 0
- Cofactor and Prosthetic Group Biosynthesis: 109, 84
- Glycerophospholipid metabolism: 99, 8
- Cell Envelope Biosynthesis: 98, 40
- Transport, Inner Membrane: 97, 44
- Nucleotide Salvage Pathway: 88, 44
- Transport, Outer Membrane Porin: 72, 2
- Alternate Carbon Metabolism: 67, 58
- Transport: 64, 56
- Lipopolysaccharide Biosynthesis / Recycling: 59, 27
- Transport, extracellular: 45, 28
- Inorganic Ion Transport and Metabolism: 35, 19
- Membrane Lipid Metabolism: 29, 10
- Murein Recycling: 23, 7
- Arginine and proline metabolism: 23, 22
- Tyrosine, Tryptophan, and Phenylalanine Metabolism: 23, 24
- Purine and Pyrimidine Biosynthesis: 22, 23
- Glycolysis / Gluconeogenesis: 18, 22
- Valine, leucine, and isoleucine metabolism: 16, 14
- Oxidative Phosphorylation: 15, 13
- Reactions with no subsystem: 14, 11
- Threonine and Lysine Metabolism: 14, 12
- Murein Biosynthesis: 13, 7
- Methionine Metabolism: 13, 12
- Transport, Outer Membrane: 11, 2
- Cysteine Metabolism: 11, 10
- Folate Metabolism: 11, 8
- Vitamins and Cofactor Biosynthesis: 10, 7
- Histidine metabolism: 9, 11
- Glycine and Serine Metabolism: 8, 8
- Carbohydrates and related molecules: 8, 6
- Pentose phosphate pathway: 8, 8
- Amino Acid Metabolism: 7, 9
- Energy Metabolism: 7, 9
- Amino acids and related molecules: 7, 5
- PHAs Metabolism: 6, 1
- Alanine and Aspartate Metabolism: 6, 8
- Lysine metabolism: 6, 3
- Pyruvate metabolism: 5, 5
- Galactose metabolism: 4, 3
- Nucleotide Metabolism: 4, 4
- Pyrimidine metabolism: 4, 4
- Citric Acid Cycle: 4, 9
- Methylglyoxal Metabolism: 4, 4
- Anaplerotic Reactions: 4, 6
- Riboflavin metabolism: 3, 3
- Lysine biosynthesis: 3, 2
- Fatty acid activation: 3, 2
- Fatty Acid Metabolism: 3, 0
- Starch and sucrose metabolism: 3, 3
- Glutamate metabolism: 3, 4
- Glycine, serine, alanine, and threonine metabolism: 3, 2
- NAD Metabolism: 3, 3
- Nucleotides: 2, 3
- Thiamine metabolism: 2, 0
- Coenzymes and prosthetic groups: 2, 1
- Tryptophan metabolism: 2, 2
- Membrane bioenergetics: 2, 3
- Folate biosynthesis: 2, 1
- Polyprenyl Metabolism: 2, 1
- Glyoxylate and dicarboxylate metabolism: 2, 2
- Central Metabolism: 2, 6
- Redox Metabolism: 2, 1
- Nitrogen metabolism: 2, 0
- Biomass and maintenance functions: 2, 3
- TCA cycle: 2, 2
- Gluconeogenesis: 2, 1
- Urea cycle and metabolism of amino groups: 1, 0
- Aminosugars metabolism: 1, 1
- Carbohydrate Metabolism: 1, 1
- IMP Biosynthesis: 1, 1
- 1 2 Propanediol Catabolism: 1, 1
- Phenylalanine, tyrosine and tryptophan biosynthesis: 1, 2
- Glycine, serine and threonine metabolism: 1, 1
- Alternate Carbon and Nitrogen source, Amines and Polyamines Metabolism: 1, 1
- Other function: 1, 0
- Wood Ljungadhl Pathway: 1, 1
- Glycerolipid metabolism: 1, 1
- Fatty Acid Degradation: 1, 2
- DGLU transport: 1, 0
- Glutathione metabolism: 1, 1
- Nitrite metabolism: 1, 1
- Butanoate metabolism: 1, 0
- Laminarine Metabolism: 1, 1
- Fructose and mannose metabolism: 1, 2
- Nicotinate and nicotinamide metabolism: 1, 1
- Purine metabolism: 1, 1
- Other: 1, 0
- Nitrate Reduction Pathway: 1, 0
- Photorespiration/Glyoxylate Degredation: 1, 1
- Aromatic Acid Breakdown: 1, 1
- Sulfur metabolism: 1, 0
- Propanoate metabolism: 1, 2
- Respiration: 1, 1
- Nucleotides and nucleic acids: 1, 1
- Vitamin B6 metabolism: 1, 1
- Raffinose Metabolism: 1, 2
- Alternate Carbon source: 1, 1
- Oxidoreduction of electron transfer metabolites: 1, 0
- FUM transport: 1, 1
- Lipopolysaccharide biosynthesis: 1, 1
- ATP-driven transport: 1, 5
- Aminosugar metabolism: 1, 1
- UREA CYCLE: 1, 7
- Transport, ABC system: 1, 5

Biomass reaction Biomass reaction: 0.000215957 10-Formyltetrahydrofolate + 0.497466 L-Alanine + 0.000215957 S-Adenosyl-L-methionine + 0.286451 L-Arginine + 0.233442 L-Asparagine + 0.233442 L-Aspartate + 52.4155 ATP + 0.00504062 Calcium + 0.00504062 Chloride + 0.000557809 Coenzyme A + 9.68419e-05 Co2+ + 0.129292 CTP + 0.000686609 Cu2+ + 0.0886878 L-Cysteine + 0.0253397 DATP + 0.0261638 DCTP + 0.0261638 DGTP + 0.0253397 DTTP + 0.000215957 Flavin adenine dinucleotide oxidized + 0.00650293 Fe2+ + 0.00756142 Fe3+ + 0.254849 L-Glutamine + 0.254849 L-Glutamate + 0.59329 Glycine + 0.208303 GTP + 47.0666 H2O + 0.0917461 L-Histidine + 0.281354 L-Isoleucine + 0.189029 Potassium + 0.436303 L-Leucine + 0.332324 L-Lysine + 0.148832 L-Methionine + 0.00840103 Magnesium + 0.000215957 5,10-Methylenetetrahydrofolate + 0.000669178 Mn2+ + 9.68419e-05 Menaquinol 8 + 0.00177318 Nicotinamide adenine dinucleotide + 0.000432883 Nicotinamide adenine dinucleotide phosphate + 0.179414 L-Phenylalanine + 0.214074 L-Proline + 0.000215957 Pyridoxal 5'-phosphate + 0.000215957 Riboflavin + 0.208977 L-Serine + 0.004201 Sulfate + 0.000215957 5,6,7,8-Tetrahydrofolate + 0.000215957 Thiamine diphosphate + 0.245675 L-Threonine + 0.0550478 L-Tryptophan + 0.133541 L-Tyrosine + 0.0968419 Undecaprenyl-diphospho-N-acetylmuramoyl-(N-acetylglucosamine)-L-ala-D-glu-meso-2,6-diaminopimeloyl-D-ala-D-ala + 0.139553 UTP + 0.409798 L-Valine + 0.000330231 Zinc => 52.2462 ADP + 52.2462 H+ + 52.242 Phosphate + 0.749462 Diphosphate